Pyrimidine metabolism in Bacteroides caccae (metagenomic species pangenome msp_0023)
Subsystem of Gut microbiome atlas model msp_0023, a genome-scale metabolic model of Bacteroides caccae (metagenomic species pangenome msp_0023). It holds 57 reactions.
The model file names no subsystems; reactions are grouped by the subsystem or pathway that their identifiers have in BiGG, VMH, KEGG or MetaCyc, so a group may be only a fragment of its pathway.

reaction | equation | compartment | EC | gene rule | PMID
rxn00107 | ATP + 2'-Deoxy-5-hydroxymethylcytidine-5'-diphosphate ⇌ ADP + 2'-Deoxy-5-hydroxymethylcytidine-5'-triphosphate | cytosol | 2.7.4.6 | - | -
rxn00117: ATP:nucleoside-diphosphate phosphatransferase | ATP + UDP ⇌ ADP + UTP | cytosol | 2.7.4.6 | - | -
rxn00368: UTP:cytidine 5'-phosphotransferase | UTP + Cytidine → UDP + CMP | cytosol | 2.7.1.48 | - | -
rxn00410: UTP:ammonia ligase(ADP-forming) | ATP + NH3 + UTP ⇌ ADP + Phosphate + CTP + 2 H+ | cytosol | 6.3.4.2 | - | -
rxn00367: CTP pyrophosphohydrolase | H2O + CTP → PPi + CMP | cytosol | 3.6.1.8 | - | -
rxn00409: ATP:nucleoside-diphosphate phosphatransferase | ATP + CDP ⇌ ADP + CTP | cytosol | 2.7.4.6 | - | -
rxn00412: UTP:ammonia ligase(ADP-forming) | H2O + ATP + L-Glutamine + UTP → ADP + Phosphate + L-Glutamate + CTP + 2 H+ | cytosol | 6.3.4.2 | - | -
rxn00463: Uridine triphosphate pyrophosphohydrolase | H2O + UTP → PPi + UMP | cytosol | 3.6.1.8, 3.6.1.19 | - | -
rxn00119: ATP:nucleoside-phosphate phosphotransferase | ATP + UMP ⇌ ADP + UDP | cytosol | 2.7.4.4, 2.7.4.14, 2.7.4.22, 2.7.4.- | - | -
rxn00708: Uridine 5'-monophosphate phosphohydrolase | H2O + UMP → Phosphate + H+ + Uridine | cytosol | 3.1.3.5, 3.1.3.5 | - | -
rxn00709: ATP:uridine 5'-phosphotransferase | ATP + Uridine → ADP + UMP | cytosol | 2.7.1.48 | - | -
rxn00710: Orotidine-5'-phosphate carboxy-lyase | H+ + Orotidylic acid ⇌ CO2 + UMP | cytosol | 4.1.1.23 | - | -
rxn00712: UTP:uridine 5'-phosphotransferase | UTP + Uridine → UDP + UMP | cytosol | 2.7.1.48 | - | -
rxn00713: GTP:uridine 5'-phosphotransferase | GTP + Uridine → GDP + UMP | cytosol | 2.7.1.48 | - | -
rxn00715: ITP:uridine 5'-phosphotransferase | ITP + Uridine → IDP + UMP | cytosol | 2.7.1.48 | - | -
rxn00797: Uridine ribohydrolase | H2O + Uridine ⇌ Uracil + D-Ribose | cytosol | 3.2.2.3, 3.2.2.8 | - | -
rxn00711: UMP:pyrophosphate phosphoribosyltransferase | Uracil + PRPP → PPi + UMP | cytosol | 2.4.2.9 | - | -
rxn01366: Uridine:orthophosphate ribosyltransferase | Phosphate + H+ + Uridine ⇌ Uracil + Ribose 1-phosphate | cytosol | 2.4.2.2, 2.4.2.3 | - | -
rxn01799: deoxyuridine:orthophosphate 2-deoxy-D-ribosyltransferase | Phosphate + H+ + Deoxyuridine ⇌ Uracil + deoxyribose-1-phosphate | cytosol | 2.4.2.1, 2.4.2.4, 2.4.2.23, 2.4.2.2 | - | -
rxn01146: Thymidine:orthophosphate deoxyribosyltransferase | Phosphate + H+ + Thymidine ⇌ Thymine + deoxyribose-1-phosphate | cytosol | 2.4.2.4 | - | -
rxn01370: dGTP:uridine 5'-phosphotransferase | dGTP + Uridine → UMP + dGDP | cytosol | 2.7.1.48 | - | -
rxn01679: dUTP:uridine 5'-phosphotransferase | Uridine + dUTP → UMP + dUDP | cytosol | 2.7.1.48 | - | -
rxn01517: ATP:dTMP phosphotransferase | ATP + dUMP ⇌ ADP + dUDP | cytosol | 2.7.4.4, 2.7.4.9 | - | -
rxn01678: ATP:nucleoside-diphosphate phosphatransferase | ATP + dUDP ⇌ ADP + dUTP | cytosol | 2.7.4.6 | - | -
rxn01519: dUTP nucleotidohydrolase | H2O + dUTP → PPi + dUMP | cytosol | 3.6.1.19, 3.6.1.23 | - | -
rxn01521: 5'-nucleotidase (dUMP) | H2O + dUMP → Phosphate + H+ + Deoxyuridine | cytosol | 3.1.3.5, 3.1.3.5 | - | -
rxn01518: ATP:deoxyuridine 5'-phosphotransferase | ATP + Deoxyuridine → ADP + dUMP | cytosol | 2.7.1.21 | - | -
rxn01706: dUTP:cytidine 5'-phosphotransferase | dUTP + Cytidine → CMP + dUDP | cytosol | 2.7.1.48 | - | -
rxn05236: Ribonucleotide reductase: UTP | UTP + trdrd → H2O + dUTP + trdox | cytosol | 1.17.4.2 | - | -
rxn00212: UDPglucose pyrophosphohydrolase | H2O + UDP-glucose → Glucose-1-phosphate + UMP | cytosol | 3.6.1.8, 3.6.1.9, 3.6.1.45 | - | -
rxn00362: Cytidine-5'-monophosphate phosphoribo(deoxyribo)hydrolase | H2O + CMP ⇌ ribose-5-phosphate + Cytosine | cytosol | 3.2.2.10 | - | -
rxn00363: Cytidine-5'-monophosphate phosphohydrolase | H2O + CMP → Phosphate + H+ + Cytidine | cytosol | 3.1.3.5, 3.1.3.5 | - | -
rxn00365: ATP:cytidine 5'-phosphotransferase | ATP + Cytidine → ADP + CMP | cytosol | 2.7.1.48 | - | -
rxn00369: GTP:cytidine 5'-phosphotransferase | GTP + Cytidine → GDP + CMP | cytosol | 2.7.1.48 | - | -
rxn00707: ITP:cytidine 5'-phosphotransferase | ITP + Cytidine → CMP + IDP | cytosol | 2.7.1.48 | - | -
rxn01368: Cytidine aminohydrolase | H2O + H+ + Cytidine → NH3 + Uridine | cytosol | 3.5.4.5 | - | -
rxn01510: dGTP:cytidine 5'-phosphotransferase | dGTP + Cytidine → CMP + dGDP | cytosol | 2.7.1.48 | - | -
rxn00364: ATP:CMP phosphotransferase | ATP + CMP ⇌ ADP + CDP | cytosol | 2.7.4.14 | - | -
rxn00414: Carbon-dioxide:L-glutamine amido-ligase (ADP-forming, | H2O + 2 ATP + L-Glutamine + H2CO3 → 2 ADP + Phosphate + L-Glutamate + H+ + Carbamoylphosphate | cytosol | 6.3.5.5 | - | -
rxn01018: Carbamoyl-phosphate:L-aspartate carbamoyltransferase | L-Aspartate + Carbamoylphosphate → Phosphate + 2 H+ + N-Carbamoyl-L-aspartate | cytosol | 2.1.3.2 | - | -
rxn01465: (S)-Dihydroorotate amidohydrolase | H2O + S-Dihydroorotate ⇌ H+ + N-Carbamoyl-L-aspartate | cytosol | 3.5.2.3 | - | -
rxn00714: P1,P4-Bis(5'-nucleosyl)-tetraphosphate nucleotidohydrolase | H2O + UppppU → UTP + UMP | cytosol | 3.6.1.17 | - | -
rxn01513: ATP:dTMP phosphotransferase | ATP + dTMP ⇌ ADP + dTDP | cytosol | 2.7.4.12, 2.7.4.9 | - | -
rxn01626: 5,6-Dihydrouracil amidohydrolase | H2O + Hydrouracil → H+ + 3-Ureidopropanoate | cytosol | 3.5.2.2 | - | -
rxn00654: N-Carbamoyl-beta-alanine amidohydrolase | H2O + 2 H+ + 3-Ureidopropanoate → CO2 + NH3 + beta-Alanine | cytosol | 3.5.1.6 | - | -
rxn01800: Deoxycytidine aminohydrolase | H2O + H+ + Deoxycytidine → NH3 + Deoxyuridine | cytosol | 3.5.4.14, 3.5.4.5 | - | -
rxn02190: 5,6-Dihydrothymine amidohydrolase | H2O + Dihydrothymine → H+ + 3-Ureidoisobutyrate | cytosol | 3.5.2.2 | - | -
rxn03188: 3-Ureidoisobutyrate amidohydrolase | H2O + 2 H+ + 3-Ureidoisobutyrate → CO2 + NH3 + 3-Aminoisobutanoate | cytosol | 3.5.1.6 | - | -
rxn02522: 2',3'-Cyclic UMP 3'-nucleotidohydrolase | H2O + 2',3'-Cyclic UMP → 3'-UMP | cytosol | 3.1.4.16 | - | -
rxn01367: Uridine 3'-monophosphate phosphohydrolase | H2O + 3'-UMP → Phosphate + H+ + Uridine | cytosol | 3.1.3.6 | - | -
rxn02762: 2',3'-Cyclic CMP 3'-nucleotidohydrolase | H2O + 2',3'-Cyclic CMP → 3'-CMP | cytosol | 3.1.4.16 | - | -
rxn01704: Cytidine 3'-phosphate phosphohydrolase | H2O + 3'-CMP → Phosphate + H+ + Cytidine | cytosol | 3.1.3.6 | - | -
rxn05289: TRDR | NADP + trdrd → NADPH + H+ + trdox | cytosol | 1.6.4.5, 1.8.1.9 | - | -
rxn06075: 2'-Deoxyuridine 5'-diphosphate:oxidized-thioredoxin | UDP + trdrd → H2O + dUDP + trdox | cytosol | 1.17.4.1 | - | -
rxn01360: (S)-Dihydroorotate:oxygen oxidoreductase | O2 + S-Dihydroorotate → H2O2 + Orotate | cytosol | 1.3.3.1, 1.3.99.11 | - | -
rxn01361: (S)-Dihydroorotate:(acceptor) oxidoreductase | NADH + H+ + Orotate → NAD + S-Dihydroorotate | cytosol | 1.3.1.14, 1.3.99.11, 1.3.3.2 | - | -
rxn01362: Orotidine-5'-phosphate:pyrophosphate phosphoribosyltransferase | PRPP + Orotate → PPi + Orotidylic acid | cytosol | 2.4.2.10 | - | -